D-Glutamine and D-glutamate metabolism in Staphylococcus epidermidis
Subsystem of Staphylococcus_epidermidis (RamanLab/Metabolic-Modelling-of-the-ISS-Microbiome), a genome-scale metabolic model of Staphylococcus epidermidis. It holds 3 reactions and 1 gene.
The model file names no subsystems; reactions are grouped by the subsystem or pathway that their identifiers have in BiGG, VMH, KEGG or MetaCyc, so a group may be only a fragment of its pathway.

1. glutamate racemase (rxn00193_c0), EC 5.1.1.3
   L-Glutamate <=> D-Glutamate  (cytosol)
   Genes: SE0843

2. UDP-N-acetylmuramoyl-L-alanine:D-glutamate ligase(ADP-forming) (rxn02008_c0), EC 6.3.2.9
   UDP-N-acetylmuramoyl-L-alanine + D-Glutamate + ATP => H+ + ADP + UDP-N-acetylmuramoyl-L-alanyl-D-glutamate + Phosphate  (cytosol)

3. UDP-N-acetylmuramate:L-alanine ligase (ADP-forming) (rxn02286_c0), EC 6.3.2.8
   L-Alanine + UDP-MurNAc + ATP => UDP-N-acetylmuramoyl-L-alanine + H+ + ADP + Phosphate  (cytosol)